Selenoamino acid metabolism in an organism or community that the file does not name
Subsystem of gaz_fluxes_update (AzizBenA/iABA974_SoF1_GEM), a genome-scale metabolic model of an organism or community that the file does not name. It holds 4 reactions and 3 genes.
The model file names no subsystems; reactions are grouped by the subsystem or pathway that their identifiers have in BiGG, VMH, KEGG or MetaCyc, so a group may be only a fragment of its pathway.

- ATP + H+ + Selenate -> Adenylylselenate + Diphosphate in the cytosol. Selenate adenylyltransferase (EC 2.7.7.4), encoded by AAFOLC_15410 or (AAFOLC_15410 and AAFOLC_15415).
- Adenylylselenate + ATP -> 3'-Phosphoadenylylselenate + ADP + H+ in the cytosol. Adenylyl-selenate kinase (EC 2.7.1.25), encoded by AAFOLC_15410 and AAFOLC_15415.
- O-Acetyl-L-serine + Selenide -> Acetate + Selenocysteine in the cytosol. O3-Acetyl-L-serine acetate-lyase (adding hydrogen sulfide), cytosol (EC 2.5.1.47), no gene assigned.
- NADPH + Selenocysteine -> L-Alanine + NADP+ + Selenide in the cytosol. Selenocysteine lyase (nadph), encoded by AAFOLC_05250.